One subsystem of HS (PaulineGHG/aucomana), a genome-scale metabolic model of an organism or community that the file does not name: 4 reactions and 6 genes.

1. catalase HPII
   2 hydrogen peroxide -> 2 H2O + dioxygen  (cytosol)
   Genes: (CP000802_1_1805) or (CP000802_1_4175)

2. Glutathione:hydrogen-peroxide oxidoreductase
   2 glutathione + hydrogen peroxide -> glutathione disulfide + 2 H2O  (cytosol)
   Genes: CP000802_1_1783

3. Fenton reaction
   hydrogen peroxide + Fe2+ -> hydroxyl radical + OH- + Fe3+  (cytosol)

4. superoxide dismutase (Cu-Zn)
   2 superoxide + 2 H+ -> hydrogen peroxide + dioxygen  (cytosol)
   Genes: (CP000802_1_4137) or (CP000802_1_1715) or (CP000802_1_1727)

Subsystem: reactive oxygen species degradation